A KEGG organism pathway
Organism: Legionella pneumophila subsp. pneumophila LPE509 (Prokaryotes > Bacteria > other Gammaproteobacteria > Legionella)
Derived from the reference map by orthology, which does not show that the pathway is active here.

Reactions:
Palmitoyl-CoA => Hexadecanoic acid. Palmitoyl-CoA + H2O <=> CoA + Hexadecanoic acid (R01274, EC 3.1.2.-). Catalysed by acyl-CoA thioesterase: LPE509_00195.
Stearoyl-CoA => Oleoyl-CoA. Stearoyl-CoA + 2 Ferrocytochrome b5 + Oxygen + 2 H+ <=> Oleoyl-CoA + 2 Ferricytochrome b5 + 2 H2O (R02222, EC 1.14.19.1). Catalysed by stearoyl-CoA desaturase (Delta-9 desaturase): LPE509_02659, LPE509_02976.
Palmitoyl-CoA => Palmitoleoyl-CoA. Palmitoyl-CoA + 2 Ferrocytochrome b5 + Oxygen + 2 H+ <=> Palmitoleoyl-CoA + 2 Ferricytochrome b5 + 2 H2O (R12173, EC 1.14.19.1). Catalysed by stearoyl-CoA desaturase (Delta-9 desaturase): LPE509_02659, LPE509_02976.

The pathway described above: Biosynthesis of unsaturated fatty acids - Legionella pneumophila subsp. pneumophila LPE509
KEGG pathway lpu01040
Class: Metabolism > Lipid metabolism
